# Sulfur cycle - Candidatus Njordibacter sp. Uisw_002
KEGG pathway njo01320
Organism: Candidatus Njordibacter sp. Uisw_002 (Prokaryotes > Bacteria > other Gammaproteobacteria > Njordibacter)
Genes are placed on KEGG's reference pathway by orthology. The organism may not use every step.
Only part of this genome's gene assignments is listed here.
Class: Pathway map

[Reactions]
- Sulfate => Adenylyl sulfate. ATP + Sulfate <=> Diphosphate + Adenylyl sulfate (R00529, EC 2.7.7.4). Catalysed by sulfate adenylyltransferase subunit 1: cysN (ABXT42_07200); sulfate adenylyltransferase subunit 2: cysD (ABXT42_07195).
- Sulfite => Hydrogen sulfide. Hydrogen sulfide + 3 NADP+ + 3 H2O <=> Sulfite + 3 NADPH + 3 H+ (R00858, EC 1.8.1.2). Catalysed by sulfite reductase (NADPH) hemoprotein beta-component: ABXT42_05440.
- Thiosulfate => Sulfate. Thiosulfate + 5 H2O + 8 Ferricytochrome c <=> 2 Sulfate + 8 Ferrocytochrome c + 10 H+ (R10151). Catalysed by L-cysteine S-thiosulfotransferase: soxA (ABXT42_02715); L-cysteine S-thiosulfotransferase: soxX (ABXT42_02700); S-sulfosulfanyl-L-cysteine sulfohydrolase: soxB (ABXT42_02725); sulfane dehydrogenase subunit SoxC: soxC (ABXT42_02690); sulfur-oxidizing protein SoxY: soxY (ABXT42_02705); sulfur-oxidizing protein SoxZ: soxZ (ABXT42_02710); S-disulfanyl-L-cysteine oxidoreductase SoxD: ABXT42_02695.

[Modules complete in this genome]
- Sulfur oxidation, SOX system, thiosulfate => sulfate (M00595)
